Phospholipid Biosynthesis CL(14:0/16:0/14:0/16:0) (SMP0603531)

Organism: Escherichia coli O55:H7 str. CB9615
Category: Metabolite Pathway / Metabolic

Summary
Phospholipids are membrane components in E. coli. The major phospholipids of E. coli are phosphatidylethanolamine, phosphatidylglycerol, and cardiolipin. All phospholipids contain sn-glycerol-3-phosphate esterified with fatty acids at the sn-1 and sn-2 positions. The reaction starts from a glycerone phosphate (dihydroxyacetone phosphate) produced in glycolysis. The glycerone phosphate is transformed into an sn-glycerol 3-phosphate (glycerol 3 phosphate) by NADPH-driven glycerol-3-phosphate dehydrogenase. sn-Glycerol 3-phosphate is transformed to a 1-acyl-sn-glycerol 3-phosphate (lysophosphatidic acid). This can be achieved by an sn-glycerol-3-phosphate acyltransferase that interacts either with a long-chain acyl-CoA or with an acyl-[acp]. The 1-acyl-sn-glycerol 3-phosphate is transformed into a 1,2-diacyl-sn-glycerol 3-phosphate (phosphatidic acid) through a 1-acylglycerol-3-phosphate O-acyltransferase. This compound is then converted into a CPD-diacylglycerol through a CTP phosphatidate cytididyltransferase. CPD-diacylglycerol can be transformed either into an L-1-phosphatidylserine or an L-1-phosphatidylglycerol-phosphate through a phosphatidylserine synthase or a phosphatidylglycerophosphate synthase, respectively. The L-1-phosphatidylserine transforms into L-1-phosphatidylethanolamine through a phosphatidylserine decarboxylase. On the other hand, L-1-phosphatidylglycerol-phosphate gets transformed into an L-1-phosphatidyl-glycerol through a phosphatidylglycerophosphatase. These 2 products combine to produce a cardiolipin and an ethanolamine. The L-1 phosphatidyl-glycerol can also interact with cardiolipin synthase resulting in a glycerol and a cardiolipin.

References
PMID 8041620, PMID 9278503, PMID 16738553, PMID 10074094, PMID 6251087, PMID 6997313, PMID 1557036, PMID 2995358, PMID 2002065, PMID 9205837, PMID 3042771, PMID 7610040, PMID 3003065, PMID 8195097, PMID 9097040, PMID 2846511, PMID 8940025